One subsystem of Model Exported from COBRA Toolbox (emilpaulitz/PCM), a genome-scale metabolic model of Arabidopsis thaliana: 9 reactions and 65 genes.

reaction | equation | compartment | EC | gene rule | PMID
1-deoxy-D-xylulose-5-phosphate_isomeroreductase | Nicotinamide adenine dinucleotide phosphate + 2-C-Methyl-D-erythritol_4-phosphate <-> Nicotinamide adenine dinucleotide phosphate - reduced + H+, proton + 1-Deoxy-D-xylulose_5-phosphate | chloroplast | 1.1.1.267 | LOC121981915 or LOC121985755 or LOC122010235 or LOC122016433 | -
isopentenyl-diphosphate:ferredoxin oxidoreductase | 2 H+, proton + 2 Reduced ferredoxin + [PR0101] 1-Hydroxy-2-methyl-2-butenyl_4-diphosphate -> H2O, water + [PR0101] Isopentenyl_diphosphate + 2 Oxidized ferredoxin | chloroplast | 1.17.7.4 | LOC121982087 or LOC121985963 or LOC122041736 or LOC122046262 or lcl_NC_055986.1_prot_XP_042403017.1_1 | -
isopentenyl-diphosphate Delta3-Delta2-isomerase | [PR0101] Isopentenyl_diphosphate <-> Dimethylallyl_diphosphate | chloroplast | 5.3.3.2 | lcl_NC_055988.1_prot_XP_042456863.1_1482 or lcl_NC_055989.1_prot_XP_042462088.1_1449 or lcl_NC_055992.1_prot_XP_042375600.1_696 or lcl_NC_055993.1_prot_XP_042381746.1_642 | -
dimethylallyl diphosphate:ferredoxin oxidoreductase | 2 H+, proton + 2 Reduced ferredoxin + [PR0101] 1-Hydroxy-2-methyl-2-butenyl_4-diphosphate -> H2O, water + 2 Oxidized ferredoxin + Dimethylallyl_diphosphate | chloroplast | 1.17.7.4 | LOC121982087 or LOC121985963 or LOC122041736 or LOC122046262 or lcl_NC_055986.1_prot_XP_042403017.1_1 | -
1-deoxy-D-xylulose-5-phosphate_synthase | Pyruvate + H+, proton + Glyceraldehyde 3-phosphate -> CO2, carbon dioxide + 1-Deoxy-D-xylulose_5-phosphate | chloroplast | 2.2.1.7 | LOC121979243 or LOC121979370 or LOC121979372 or LOC121979373 or LOC121984002 or LOC121984003 or LOC121984004 or LOC121989456 or LOC121998401 or LOC122001545 or LOC122005842 or LOC122007928 or LOC122014226 or LOC122040603 or LOC122045132 or LOC122051277 or LOC122051838 or LOC122055809 or LOC122056369 or lcl_NC_055990.1_prot_XP_042468245.1_619 or lcl_NC_055990.1_prot_XP_042469072.1_1554 or lcl_NC_055991.1_prot_XP_042473380.1_841 or lcl_NC_055991.1_prot_XP_042474223.1_1811 or lcl_NC_055996.1_prot_XP_042399462.1_4975 or lcl_NC_055997.1_prot_XP_042409262.1_4912 or lcl_NC_055997.1_prot_XP_042409264.1_4913 | -
2-C-methyl-D-erythritol 4-phosphate cytidylyltransferase | Cytidine triphosphate + H+, proton + 2-C-Methyl-D-erythritol_4-phosphate <-> Diphosphate, Pyrophosphate + 4-Cytidine_5-diphospho-2-C-methyl-D-erythritol | chloroplast | 2.7.7.60 | LOC121991584 or LOC122038957 | -
CDP-ME_kinase | Adenosine 5-triphosphate + 4-Cytidine_5-diphospho-2-C-methyl-D-erythritol -> Adenosine 5-diphosphate + H+, proton + 2-Phospho-4-cytidine_5-diphospho-2-C-methyl-D-erythritol | chloroplast | 2.7.1.148 | LOC121988991 or LOC121988994 or LOC121997931 | -
(E)-4-hydroxy-3-methylbut-2-enyl-diphosphate synthase | H+, proton + 2 Reduced ferredoxin + 2-C-Methyl-D-erythritol 2 4-cyclodiphosphate -> H2O, water + 2 Oxidized ferredoxin + [PR0101] 1-Hydroxy-2-methyl-2-butenyl_4-diphosphate | chloroplast | 1.17.7.1 | LOC122042752 or LOC122047260 or LOC122051563 or LOC122056090 or lcl_NC_055988.1_prot_XP_042458986.1_4045 or lcl_NC_055989.1_prot_XP_042464357.1_4089 or lcl_NC_055990.1_prot_XP_042468688.1_1088 or lcl_NC_055994.1_prot_XP_042391344.1_4365 or lcl_NC_055994.1_prot_XP_042391345.1_4366 or lcl_NC_055994.1_prot_XP_042391348.1_4367 or lcl_NC_055995.1_prot_XP_042396086.1_4428 or lcl_NC_055995.1_prot_XP_042396089.1_4429 or lcl_NC_055996.1_prot_XP_042399909.1_5479 or lcl_NC_055996.1_prot_XP_042399910.1_5480 or lcl_NC_055997.1_prot_XP_042409665.1_5378 or lcl_NC_055997.1_prot_XP_042409666.1_5379 | -
2-Phospho-4-(cytidine 5'-diphospho)-2-C-methyl-D-erythritol CMP-lyase (cyclizing) | 2-Phospho-4-cytidine_5-diphospho-2-C-methyl-D-erythritol -> Cytidine 5-monophosphate + 2-C-Methyl-D-erythritol 2 4-cyclodiphosphate | chloroplast | 4.6.1.12 | LOC121981314 or LOC121985184 or LOC122001894 or LOC122006168 or lcl_NC_055995.1_prot_XP_042394414.1_2544 | -

Subsystem: MetaCyc:methylerythritol phosphate pathway II